AGORA2 Salmonella enterica subsp enterica serovar Enteritidis str 648904 3 6: Arginine and proline metabolism
Organism: Salmonella enterica subsp enterica serovar Enteritidis str 648904 3 6
46 reactions and 70 genes.

- 1-Pyrroline-4-hydroxy-2-carboxylate + Water + proton <-> 2,5-Dioxopentanoate + Ammonium in the cytosol. 1-Pyrroline-4-hydroxy-2-carboxylate aminohydrolase (decyclizing) (EC 3.5.4.22), encoded by SEEE0436_RS34545.
- 5-Deoxyadenosine + Water -> 5-deoxyribose + Adenine in the cytosol. 5-deoxyadenosine nuclosidase, no gene assigned.
- N(2)-acetyl-L-ornithine + 2-Oxoglutarate <-> 2-acetamido-5-oxopentanoate + L-glutamate in the cytosol. acetylornithine transaminase (EC 2.6.1.11), encoded by 984227.3.919_7.peg.
- ATP + L-glutamate -> ADP + L-Glutamate 5-phosphate in the cytosol. glutamate 5-kinase (EC 2.7.2.11), encoded by 984227.3.2741.peg.
- L-Glutamate 5-phosphate + proton + Nicotinamide adenine dinucleotide phosphate - reduced <-> L-Glutamate 5-semialdehyde + Nicotinamide adenine dinucleotide phosphate + hydrogenphosphate in the cytosol. Glutamate-5-semialdehyde dehydrogenase, reversible (EC 1.2.1.41), encoded by 984227.3.2742.peg.
- N(2)-acetyl-L-ornithine + L-glutamate <-> N-acetyl-L-glutamate(2-) + Ornithine in the cytosol. ornithine transacetylase (EC 2.3.1.35), encoded by 984227.3.920.peg.
- N-acetyl-L-glutamate(2-) + ATP -> N-acetyl-L-gamma-glutamyl phosphate(3-) + ADP in the cytosol. acetylglutamate kinase (EC 2.7.2.8), encoded by (WP_001068659.1 or SEEE0436_RS29970) or (SEEE0436_RS29970 or WP_001068659.1).
- 4-Aminobutanoate + L-arginine <-> 4-Guanidinobutanoate + Ornithine in the cytosol. L-Arginine:glycine amidinotransferase, encoded by SEEE0436_RS32935 or SEEE0436_RS30030 or SEEE0436_RS29375 or WP_000130175.1.
- 4-Guanidinobutanoate + Water <-> 4-Aminobutanoate + Urea in the cytosol. 4-Guanidinobutanoate amidinohydrolase, encoded by WP_001180689.1 or SEEE0436_RS30480.
- S-Adenosyl-L-methionine + proton -> S-Adenosylmethioninamine + Carbon dioxide in the cytosol. Adenosylmethionine Decarboxylase (EC 4.1.1.50), encoded by SEEE0436_RS43995.
- Allophanate + Water + 3 proton -> 2 Carbon dioxide + 2 Ammonium in the cytosol. allophanate hydrolase (EC 3.5.1.54), encoded by SEEE0436_RS40635 and SEEE0436_RS40640.
- 4-Guanidinobutanamide + Water -> 4-Guanidinobutanoate + Ammonium in the cytosol. amidase (EC 3.5.1.4), encoded by SEEE0436_RS25905 or SEEE0436_RS38290.
- Water + 2-Phenylacetamide -> Ammonium + phenylacetate in the cytosol. amidase (EC 3.5.1.4), encoded by SEEE0436_RS25905 or SEEE0436_RS38290.
- Acetamide + Water -> Acetate + Ammonium in the cytosol. amidase (EC 3.5.1.4), encoded by SEEE0436_RS38290 or SEEE0436_RS25905.
- Acrylamide + Water -> acrylate + Ammonium in the cytosol. amidase (EC 3.5.1.4), encoded by SEEE0436_RS38290 or SEEE0436_RS25905.
- L-arginine + Water -> L-citrulline + Ammonium in the cytosol. Arginine deiminase (EC 3.5.3.6), encoded by (WP_000410844.1 or SEEE0436_RS36910) or (SEEE0436_RS36910 or WP_000410844.1).
- L-arginine + proton -> agmatinium(2+) + Carbon dioxide in the cytosol. arginine decarboxylase (EC 4.1.1.19), encoded by SEEE0436_RS37635 or SEEE0436_RS38980 or (WP_001278580.1 or WP_000978691.1).
- agmatinium(2+) + Water -> Putrescine + Urea in the cytosol. agmatinase (EC 3.5.3.11), encoded by WP_000105553.1 or SEEE0436_RS44580.
- Putrescine + Spermidine <-> trimethylenediaminium + Homospermidine in the cytosol. Spermidine:putrescine 4-aminobutyltransferase, encoded by WP_000197216.1 or SEEE0436_RS43480 or SEEE0436_RS31265.
- 2 Putrescine <-> Homospermidine + Ammonium in the cytosol. Putrescine:putrescine 4-aminobutyltransferase (ammonia-forming), encoded by SEEE0436_RS31265 or SEEE0436_RS43480 or WP_000197216.1.
- 2-Oxoglutarate + Putrescine -> 4-Aminobutanal + L-glutamate in the cytosol. Putrescine Transaminase (EC 2.6.1.29), encoded by WP_000581213.1 or SEEE0436_RS41265.
- L-arginine <-> D-arginine in the cytosol. Arginine racemase, encoded by SEEE0436_RS28085.
- L-arginine + Succinyl-CoA -> Coenzyme A + proton + N2-Succinyl-L-arginine in the cytosol. Arginine succinyltransferase (EC 2.3.1.109), encoded by WP_001263889.1 or SEEE0436_RS30160.
- 2 Water + 2 proton + N2-Succinyl-L-arginine -> Carbon dioxide + 2 Ammonium + N2-Succinyl-L-ornithine in the cytosol. Succinylarginine dihydrolase (EC 2.6.1.69), encoded by (WP_000123938.1 or SEEE0436_RS30170) or (WP_000410844.1 or SEEE0436_RS36910).
- 2-Oxoglutarate + N2-Succinyl-L-ornithine -> L-glutamate + N2-Succinyl-L-glutamate 5-semialdehyde in the cytosol. Succinylornithine transaminase (EC 2.6.1.81), encoded by SEEE0436_RS30155.
- Water + Nicotinamide adenine dinucleotide + N2-Succinyl-L-glutamate 5-semialdehyde -> 2 proton + Nicotinamide adenine dinucleotide - reduced + N2-Succinyl-L-glutamate in the cytosol. Succinylglutamic semialdehyde dehydrogenase (EC 1.2.1.71), encoded by SEEE0436_RS30165.
- Water + N2-Succinyl-L-glutamate -> L-glutamate + Succinate in the cytosol. Succinylglutamate desuccinylase (EC 3.5.1.96), encoded by (SEEE0436_RS30175 or WP_000368441.1) or (WP_000368441.1 or SEEE0436_RS30175).
- ATP + Carbon dioxide + Ammonium <-> ADP + Carbamoyl phosphate + 2 proton in the cytosol. Carbamate kinase (EC 2.7.2.2), encoded by WP_000855344.1 or WP_000428751.1 or SEEE0436_RS36915 or SEEE0436_RS34125.
- N(2)-acetyl-L-ornithine + Carbamoyl phosphate -> N-Acetyl-L-citrulline + hydrogenphosphate in the cytosol. N-acetylornithine carbamoyltransferase (EC 2.1.3.9), encoded by WP_000098652.1 or WP_000087335.1 or SEEE0436_RS44590 or SEEE0436_RS29370 or WP_000593035.1.
- creatinine + Water + proton <-> N-Methylhydantoin + Ammonium in the cytosol. Creatinine iminohydrolase, encoded by SEEE0436_RS32360 or WP_001176284.1.
- 1,5-Diaminopentane + Water + O2 -> 5-Aminopentanal + Hydrogen peroxide + Ammonium in the cytosol. Diamine oxidase, encoded by WP_001094307.1.
- 2-Oxoglutarate + erythro-4-hydroxy-L-glutamate(1-) -> 4-hydroxy-2-oxoglutarate(2-) + L-glutamate in the cytosol. L-Erythro-4-Hydroxyglutamate:2-Oxoglutarate Aminotransferase (EC 2.6.1.1), encoded by SEEE0436_RS30055 or SEEE0436_RS31925.
- 4-hydroxy-2-oxoglutarate(2-) <-> glyoxylate + Pyruvate in the cytosol. 2-dehydro-3-deoxy-phosphogluconate aldolase (EC 4.1.2.14), encoded by ((SEEE0436_RS41960 or SEEE0436_RS37005 or SEEE0436_RS33990) and SEEE0436_RS33990) or (SEEE0436_RS41960 or SEEE0436_RS37005 or SEEE0436_RS33990).
- gamma-glutamyl-gamma-butyraldehyde + Water + Nicotinamide adenine dinucleotide phosphate <-> gamma-glutamyl-gamma aminobutyric acid + 2 proton + Nicotinamide adenine dinucleotide phosphate - reduced in the cytosol. gamma-glutamyl-gamma aminobutyric acid dehydrogenase (EC 1.2.1.-), encoded by SEEE0436_RS46535 or WP_000799940.1 or WP_001289141.1.
- gamma-glutamyl-gamma-butyraldehyde + Water + Nicotinamide adenine dinucleotide <-> gamma-glutamyl-gamma aminobutyric acid + 2 proton + Nicotinamide adenine dinucleotide - reduced in the cytosol. Gamma-glutamyl-gamma aminobutyric acid dehydrogenase, NAD (EC 1.2.1.-), encoded by WP_001289141.1 or WP_000799940.1 or SEEE0436_RS46535.
- S-Adenosyl-L-methionine + [Myeline basic protein] L-arginine <-> S-Adenosyl-L-homocysteine + proton + [Myeline basic protein] N(omega)-methyl-L-arginine in the cytosol. S-Adenosyl-L-methionine:[myelin-basic-protein]-arginine N-omega methyltransferase, encoded by WP_000095957.1.
- Water + N-methylputrescinium(2+) + O2 -> 4-Methylaminobutanal + Hydrogen peroxide + Ammonium in the cytosol. N-Methylputrescine Hydrolase, encoded by WP_001094307.1.
- 5-Methylthioadenosine + Water -> 5-Methylthio-D-ribose + Adenine in the cytosol. methylthioadenosine nucleosidase (EC 3.2.2.16), encoded by SEEE0436_RS42355 and SEEE0436_RS42355.
- Nicotinamide adenine dinucleotide phosphate + L-proline <-> 1-Pyrroline-5-carboxylate + 2 proton + Nicotinamide adenine dinucleotide phosphate - reduced in the cytosol. L-ProlineNADP+ 5-oxidoreductase (EC 1.5.1.2), encoded by WP_000412192.1 or SEEE0436_RS47620.
- Nicotinamide adenine dinucleotide + L-proline -> 1-Pyrroline-5-carboxylate + 2 proton + Nicotinamide adenine dinucleotide - reduced in the cytosol. L-ProlineNAD+ 5-Oxidoreductase (EC 1.5.1.2, 1.5.99.8), encoded by WP_000412192.1 or SEEE0436_RS47620.
- Flavin adenine dinucleotide oxidized + L-proline -> 1-Pyrroline-5-carboxylate + Flavin adenine dinucleotide reduced + proton in the cytosol. Proline Dehydrogenase (EC 1.5.-.-, 1.5.99.8), encoded by SEEE0436_RS48605 or SEEE0436_RS26675.
- trans-4-hydroxy-L-proline + Flavin adenine dinucleotide oxidized <-> L-1-Pyrroline-3-hydroxy-5-carboxylate + Flavin adenine dinucleotide reduced + proton in the cytosol. Proline dehydrogenase (trans-4-Hydroxy-L-proline) (EC 1.5.99.8), encoded by SEEE0436_RS48605 or SEEE0436_RS26675.
- Glutathionylspermidine + Water -> Reduced glutathione + Spermidine in the cytosol. Glutathionylspermidine amidase (EC 3.5.1.78), encoded by SEEE0436_RS38710.
- ATP + Reduced glutathione + Spermidine -> ADP + Glutathionylspermidine + proton + hydrogenphosphate in the cytosol. Glutathionylspermidine synthetase (EC 6.3.1.8), encoded by SEEE0436_RS38710 or WP_000442833.1.
- Acetyl-CoA + Spermidine -> N(1)-acetylspermidinium(2+) + Coenzyme A + proton in the cytosol. Spermidine acetyltransferase (EC 2.3.1.57), encoded by WP_000199997.1 or SEEE0436_RS36280.
- Acetyl-CoA + Spermidine -> Coenzyme A + proton + N(8)-acetylspermidinium(2+) in the cytosol. Spermidine acetyltransferase (N8) (EC 2.3.1.57, 2.6.1.29), encoded by SEEE0436_RS36280 or WP_000199997.1.

Genes: SEEE0436_RS34545, WP_001180689.1, SEEE0436_RS30480, WP_001068659.1, SEEE0436_RS29970, WP_000098652.1, WP_000087335.1, SEEE0436_RS44590, SEEE0436_RS29370, WP_000593035.1, 984227.3.919_7.peg, SEEE0436_RS43995, WP_000105553.1, SEEE0436_RS44580, SEEE0436_RS40635, SEEE0436_RS40640, SEEE0436_RS25905, SEEE0436_RS38290, SEEE0436_RS32935, SEEE0436_RS30030, SEEE0436_RS29375, WP_000130175.1, WP_000410844.1, SEEE0436_RS36910, SEEE0436_RS37635, SEEE0436_RS38980, WP_001278580.1, WP_000978691.1, SEEE0436_RS28085, WP_001263889.1, SEEE0436_RS30160, WP_000855344.1, WP_000428751.1, SEEE0436_RS36915, SEEE0436_RS34125, SEEE0436_RS32360, WP_001176284.1, WP_001094307.1, SEEE0436_RS41960, SEEE0436_RS37005, SEEE0436_RS33990, SEEE0436_RS30055, SEEE0436_RS31925, 984227.3.2742.peg, SEEE0436_RS46535, WP_000799940.1, WP_001289141.1, 984227.3.2741.peg, SEEE0436_RS38710, WP_000442833.1, WP_000095957.1, SEEE0436_RS42355, 984227.3.920.peg, WP_000412192.1, SEEE0436_RS47620, SEEE0436_RS48605, SEEE0436_RS26675, WP_000197216.1, SEEE0436_RS43480, SEEE0436_RS31265, WP_000581213.1, SEEE0436_RS41265, WP_000123938.1, SEEE0436_RS30170, SEEE0436_RS30175, WP_000368441.1, SEEE0436_RS30165, SEEE0436_RS30155, WP_000199997.1, SEEE0436_RS36280